Generic genome-scale metabolic model of Homo sapiens (vttresearch/Comp2GPR): Amino sugar and nucleotide sugar metabolism
Organism: Homo sapiens
5 reactions and 7 genes.
The model file names no subsystems; reactions are grouped by the subsystem or pathway that their identifiers have in BiGG, VMH, KEGG or MetaCyc, so a group may be only a fragment of its pathway.

1. NADH:ferricytochrome-b5 oxidoreductase, EC 1.6.2.2
   2 ferricytochrome B5 + NADH <-> 2 ferrocytochrome B5 + H+ + NAD+  (cytosol)
   Genes: CYB5R4 or CYB5R3 or CYB5R1 or CYB5R2 or CYB5R5
   Evidence: PMID 2500149, 6841358, 7294831, 8143727
   Rhea 46680; KEGG R00100; MetaNetX MNXR106388

2. UDP-N-acetyl-D-glucosamine 2-epimerase, EC 5.1.3.14
   H2O + UDP-N-acetylglucosamine -> H+ + N-acetyl-D-mannosamine + UDP  (endoplasmic reticulum)
   Genes: GNE
   Evidence: PMID 10431835, 15748884, 3740419, 4337336, 5063602, 5417402, 9305887, 9305888
   Rhea 30683; KEGG R00414; MetaNetX MNXR146641

3. CMP-N-acetylneuraminate monooxygenase (N-acetylneuraminate), EC 1.14.18.2
   H+ + N-acetylneuraminate + NADH + O2 -> H2O + NAD+ + neungc  (cytosol)
   Evidence: PMID 11522391, 12192086
   KEGG R01803; MetaNetX MNXR205546

4. CTP:N-glycoloylneuraminate cytidylyltransferase, EC 2.7.7.43
   CTP + neungc -> CMP-neuNGc + PPi  (cytosol)
   Genes: CMAS
   Evidence: PMID 1577759, 422125, 4288894, 4803836, 9689047
   KEGG R04215; MetaNetX MNXR146795

5. CMP-N-acetylneuraminate monooxygenase (CMP-neuNGc), EC 1.14.18.2
   CMP-neuNGc + H2O + NAD+ -> CMP-N-acetylneuraminate + H+ + NADH + O2  (cytosol)
   Evidence: PMID 11211935, 2249689, 8112313
   Rhea 16145; KEGG R01115; MetaNetX MNXR153131

Genes: CYB5R4, CYB5R3, CYB5R1, CYB5R2, CYB5R5, GNE, CMAS